One subsystem of Prokaryote_Universal (emmamglass/reconstructor), a genome-scale metabolic model of an organism or community that the file does not name: 9 reactions.
The model file names no subsystems; reactions are grouped by the subsystem or pathway that their identifiers have in BiGG, VMH, KEGG or MetaCyc, so a group may be only a fragment of its pathway.

1. rxn41083_c, EC 2.4.1.356
   UDPglucuronate + alpha-D-glucosyl-(C55 omega-saturated dolichyl phosphate) ⇌ UDP + beta-D-GlcA-(1->4)-alpha-D-Glc-DolP  (cytosol)

2. rxn41290_c
   UDPglucuronate + beta-D-GlcA-(1->4)-alpha-D-Glc-DolP ⇌ UDP + beta-D-GlcA-(1->4)-beta-D-GlcA-(1->4)-alpha-D-Glc-DolP  (cytosol)

3. rxn43032_c
   beta-D-GlcA-(1->4)-beta-D-GlcA-(1->4)-alpha-D-Glc-DolP ⇌ alpha-D-GalA-(1->4)-beta-D-GlcA-(1->4)-alpha-D-Glc-DolP  (cytosol)

4. rxn46620_c
   UDPglucuronate + alpha-D-GalA-(1->4)-beta-D-GlcA-(1->4)-alpha-D-Glc-DolP ⇌ UDP + beta-D-GlcA-(1->4)-alpha-D-GalA-(1->4)-beta-D-GlcA-(1->4)-alpha-D-Glc-DolP  (cytosol)

5. rxn46368_c
   S-Adenosyl-L-methionine + beta-D-GlcA-(1->4)-alpha-D-GalA-(1->4)-beta-D-GlcA-(1->4)-alpha-D-Glc-DolP ⇌ S-Adenosyl-homocysteine + H+ + methyl-O-4-beta-D-GlcA-(1->4)-alpha-D-GalA-(1->4)-beta-D-GlcA-(1->4)-alpha-D-Glc-DolP  (cytosol)

6. rxn44564_c
   -Asn- + methyl-O-4-beta-D-GlcA-(1->4)-alpha-D-GalA-(1->4)-beta-D-GlcA-(1->4)-alpha-D-Glc-DolP ⇌ H+ + an archeal dolichol phosphate + N-tetrasaccharide-protein-H-volcanii  (cytosol)

7. rxn43915_c, EC 2.4.1.83
   H+ + GDP-mannose + an archeal dolichol phosphate ⇌ GDP + beta-D-mannosyl-(C55 omega-saturated dolichyl phosphate)  (cytosol)

8. rxn45814_c
   beta-D-mannosyl-(C55 omega-saturated dolichyl phosphate) + N-tetrasaccharide-protein-H-volcanii ⇌ H+ + an archeal dolichol phosphate + N-pentasaccharide-protein-H-volcanii  (cytosol)

9. rxn48400_c
   UDP-glucose + H+ + an archeal dolichol phosphate ⇌ UDP + alpha-D-glucosyl-(C55 omega-saturated dolichyl phosphate)  (cytosol)

Subsystem: protein N-glycosylation (Haloferax volcanii)